# De Novo Triacylglycerol Biosynthesis TG(10:0/i-14:0/i-16:0) (SMP0101557, PW102597)

Organism: Mus musculus
Category: Metabolic

## Summary
A triglyceride (TG, triacylglycerol, TAG, or triacylglyceride) is an ester derived from glycerol and three fatty acids. Triglycerides are the main constituents of body fat in humans and other animals, as well as vegetable fat. They are also present in the blood to enable the bidirectional transference of adipose fat and blood glucose from the liver, and are a major component of human skin oils (Wikipedia). De novo biosynthesis of triglycerides is also known as the phosphatidic acid pathway, and it is mainly associated with the liver and adipose tissue. All membrane-localized enzymes are coloured dark green in the image. First, dihydroxyacetone phosphate (or glycerone phosphate) from glycolysis is used by the cytosolic enzyme glycerol-3-phosphate dehydrogenase [NAD(+)] to synthesize sn-glycerol 3-phosphate. Second, the mitochondrial outer membrane enzyme glycerol-3-phosphate acyltransferase esterifies an acyl-group to the sn-1 position of sn-glycerol 3-phosphate to form 1-acyl-sn-glycerol 3-phosphate (lysophosphatidic acid or LPA). The next three steps are localized to the endoplasmic reticulum membrane. The enzyme 1-acyl-sn-glycerol-3-phosphate acyltransferase converts LPA into phosphatidic acid (1,2-diacyl-sn-glycerol 3-phosphate) by esterifying an acyl-group to the sn-2 position of the glycerol backbone. Next, magnesium-dependent phosphatidate phosphatase catalyzes the conversion of phosphatidic acid into diacylglycerol. Last, the enzyme diacylglycerol O-acyltransferase synthesizes triacylglycerol from diacylglycerol and a fatty acyl-CoA.

## Reactions and transport
1. NADH + Dihydroxyacetone phosphate + Hydrogen Ion => NAD + Glycerol 3-phosphate; catalysed by Glycerol-3-phosphate dehydrogenase [NAD(+)], cytoplasmic (Gpd1)
2. Decanoyl-CoA + Glycerol 3-phosphate => Coenzyme A + LPA(10:0/0:0); catalysed by Glycerol-3-phosphate acyltransferase 1, mitochondrial (Gpam)
3. Transport: LPA(10:0/0:0) [Mitochondrial Outer Membrane] => LPA(10:0/0:0) [Endoplasmic Reticulum Membrane]
4. LPA(10:0/0:0) + Isotetradecanoyl-CoA => Coenzyme A + PA(10:0/i-14:0); catalysed by 1-acyl-sn-glycerol-3-phosphate acyltransferase beta (Agpat2)
5. Water + PA(10:0/i-14:0) => DG(10:0/i-14:0/0:0) + Phosphate; catalysed by Phosphatidate phosphatase LPIN1 (Lpin1)
6. DG(10:0/i-14:0/0:0) + Isohexadecanoyl-CoA => TG(10:0/i-14:0/i-16:0) + Coenzyme A; catalysed by Diacylglycerol O-acyltransferase 1 (Dgat1)

## Linked pathways
Glycolysis via Dihydroxyacetone phosphate

## Proteins
Diacylglycerol O-acyltransferase 1 (Dgat1, Q9Z2A7); Glycerol-3-phosphate acyltransferase 1, mitochondrial (Gpam, Q61586); Phosphatidate phosphatase LPIN1 (Lpin1, Q91ZP3); 1-acyl-sn-glycerol-3-phosphate acyltransferase beta (Agpat2, Q8K3K7); Glycerol-3-phosphate dehydrogenase [NAD(+)], cytoplasmic (Gpd1, P13707)

## Metabolites
Coenzyme A; DG(10:0/i-14:0/0:0); Decanoyl-CoA; Dihydroxyacetone phosphate; Glycerol 3-phosphate; Hydrogen Ion; Isohexadecanoyl-CoA; Isotetradecanoyl-CoA; LPA(10:0/0:0); NAD; NADH; PA(10:0/i-14:0); Phosphate; TG(10:0/i-14:0/i-16:0); Water